Amino sugar and nucleotide sugar metabolism in Saccharomyces cerevisiae S288C
Subsystem of The Consensus Genome-Scale Metabolic Model of Yeast (hongzhonglu/digital_cell_course), a genome-scale metabolic model of Saccharomyces cerevisiae S288C. It holds 6 reactions and 8 genes.

1. glucosamine-6-phosphate deaminase (r_0465)
   alpha-D-glucosamine 6-phosphate + H2O -> ammonium + D-fructose 6-phosphate  (cytoplasm)
   Evidence: PMID 369615

2. N-acetylglucosamine-6-phosphate synthase (r_0760), EC 2.3.1.4
   acetyl-CoA + alpha-D-glucosamine 6-phosphate -> CoA + H+ + N-acetyl-D-glucosamine 6-phosphate  (cytoplasm)
   Genes: GNA1
   Evidence: PMID 9867860
   Note: alternative MetaNetX ID MNXR124394 (PR #220) | rxnDirection curated (PR #227)

3. UDP-N-acetylglucosamine diphosphorylase (r_1069), EC 2.7.7.23
   H+ + N-acetyl-alpha-D-glucosamine 1-phosphate + UTP <-> diphosphate + UDP-N-acetyl-alpha-D-glucosamine  (cytoplasm)
   Genes: QRI1
   Evidence: PMID 16408321

4. chitin synthase (r_0272), EC 2.4.1.16
   UDP-N-acetyl-alpha-D-glucosamine -> chitin + H+ + UDP  (cytoplasm)
   Genes: CHS3 or CHS2 or CHS1
   Evidence: PMID 16408321

5. NADH:ferricytochrome-b5 oxidoreductase (r_4196), EC 1.6.2.2
   NADH + 2 Ferricytochrome b5 <-> H+ + NAD + 2 Ferrocytochrome b5  (endoplasmic reticulum membrane)
   Genes: CBR1 or PGA3
   Note: added after new annotation (PR #142)

6. NADH-cytochrome b5 reductase 1 (EC 1.6.2.2) (Microsomal cytochrome b reductase) (P35) (r_4197)
   NADH + 2 Ferricytochrome b5 <-> H+ + NAD + 2 Ferrocytochrome b5  (mitochondrion)
   Genes: CBR1 or MCR1 or PGA3
   Note: added after new annotation (PR #142)